Generated from BioCyc Pathway/Genome Database (SystemsBioinformatics/pub-data): PWY-7197, PWY-7184, PWY-7211
Organism: Pseudomonas putida KT2440
3 reactions and 4 genes.

reaction | equation | compartment | EC | gene rule | PMID
ATP:nucleoside-diphosphate phosphatransferase | dCDP + ATP → dCTP + ADP | CCO-CYTOSOL | 2.7.4.6 | PP_0849 | -
ATP:dTMP phosphotransferase | dTMP + ATP → dTDP + ADP | CCO-CYTOSOL | 2.7.4.9, 2.7.4.12, 2.7.4.13 | (PP_3363) or (PP_5296) or (PP_1964) | -
ATP:nucleoside-diphosphate phosphatransferase | dTDP + ATP → dTTP + ADP | CCO-CYTOSOL | 2.7.4.6 | PP_0849 | -